A KEGG organism pathway
Organism: Pantoea sp. PSNIH2 (Prokaryotes > Bacteria > Enterobacteria > Pantoea) (part 9 of 9)
Derived from the reference map by orthology, which does not show that the pathway is active here.

[Further reactions]
- 2-Keto-D-gluconic acid <=> D-Gluconic acid. D-Gluconic acid + FAD <=> 2-Keto-D-gluconic acid + FADH2 (R01741, EC 1.1.99.3). Catalysed by gluconate 2-dehydrogenase alpha chain: PSNIH2_00210, PSNIH2_18335; gluconate 2-dehydrogenase gamma chain: PSNIH2_00205, PSNIH2_18340; gluconate 2-dehydrogenase (acceptor) , cytochrome c subunit: PSNIH2_00215.
- O-Acetyl-L-homoserine <=> L-Homoserine. Acetyl-CoA + L-Homoserine <=> CoA + O-Acetyl-L-homoserine (R01776, EC 2.3.1.31). Catalysed by homoserine O-succinyltransferase/O-acetyltransferase: PSNIH2_19555.
- Quinate <=> 3-Dehydroquinate. Quinate + PQQ <=> PQQH2 + 3-Dehydroquinate (R01873, EC 1.1.5.8). Catalysed by quinate dehydrogenase (quinone): PSNIH2_03265.
- O-Acetyl-L-homoserine <=> L-Homocysteine. O-Acetyl-L-homoserine + Thiosulfate + Thioredoxin + H+ <=> L-Homocysteine + Sulfite + Thioredoxin disulfide + Acetate (R02026). Catalysed by cystathionine gamma-synthase: PSNIH2_16830.
- Mannitol <=> D-Mannitol 1-phosphate. D-Mannitol 1-phosphate + H2O <=> Mannitol + Orthophosphate (R02167, EC 3.1.3.22). Catalysed by mannitol-1-/sugar-/sorbitol-6-phosphatase: PSNIH2_04265; mannitol-1-/sugar-/sorbitol-6-/2-deoxyglucose-6-phosphatase: PSNIH2_08965.
- D-Mannitol 1-phosphate <=> D-Fructose 6-phosphate. D-Mannitol 1-phosphate + NAD+ <=> D-Fructose 6-phosphate + NADH + H+ (R00758, EC 1.1.1.17). Catalysed by mannitol-1-phosphate 5-dehydrogenase: PSNIH2_17900.
- (S)-Lactaldehyde <=> (S)-Lactate. (S)-Lactaldehyde + NAD+ + H2O <=> (S)-Lactate + NADH + H+ (R01446, EC 1.2.1.22). Catalysed by lactaldehyde dehydrogenase / glycolaldehyde dehydrogenase: PSNIH2_08030.
- (S)-Lactaldehyde <=> Methylglyoxal. (S)-Lactaldehyde + NAD+ <=> Methylglyoxal + NADH + H+ (R10715, EC 1.1.1.6). Catalysed by glycerol dehydrogenase: PSNIH2_06265.
- Arachidonate <=> Phosphatidylcholine. Phosphatidylcholine + H2O <=> 1-Acyl-sn-glycero-3-phosphocholine + Arachidonate (R01317, EC 3.1.1.4). Catalysed by phospholipase A1/A2: PSNIH2_16440.
- Nicotinamide-beta-riboside <=> Nicotinamide. Nicotinamide-beta-riboside + Orthophosphate <=> Nicotinamide + alpha-D-Ribose 1-phosphate (R02294, EC 2.4.2.1). Catalysed by purine-nucleoside phosphorylase: deoD.
- Nicotinamide-beta-riboside <=> Nicotinamide D-ribonucleotide. Nicotinamide D-ribonucleotide + H2O <=> Nicotinamide-beta-riboside + Orthophosphate (R02323, EC 3.1.3.5). Catalysed by 5'/3'-nucleotidase: surE.
- Nicotinamide D-ribonucleotide <=> NAD+. NAD+ + H2O <=> AMP + Nicotinamide D-ribonucleotide (R00103, EC 3.6.1.22, 3.6.1.9). Catalysed by NAD+ diphosphatase: nudC; nucleoside triphosphate diphosphatase: mazG.
- Nicotinamide D-ribonucleotide <=> NAD+. ATP + Nicotinamide D-ribonucleotide <=> Diphosphate + NAD+ (R00137, EC 2.7.7.1, 2.7.7.18). Catalysed by nicotinate-nucleotide adenylyltransferase: PSNIH2_12275; HTH-type transcriptional regulator, transcriptional repressor of NAD biosynthesis genes: PSNIH2_14825.
- Nicotinamide D-ribonucleotide <=> Nicotinate D-ribonucleotide. Nicotinamide D-ribonucleotide + H2O <=> Nicotinate D-ribonucleotide + Ammonia (R02322, EC 3.5.1.42). Catalysed by nicotinamide-nucleotide amidase: PSNIH2_02530.
- Nicotinamide-beta-riboside <=> Nicotinamide D-ribonucleotide. ATP + Nicotinamide-beta-riboside <=> ADP + Nicotinamide D-ribonucleotide (R02324, EC 2.7.1.22). Catalysed by HTH-type transcriptional regulator, transcriptional repressor of NAD biosynthesis genes: PSNIH2_14825.
- L-Rhamnose <=> L-Rhamnulose (R02437, EC 5.3.1.14). Catalysed by L-rhamnose isomerase: PSNIH2_08055.
- L-Rhamnulose <=> L-Rhamnulose 1-phosphate. ATP + L-Rhamnulose <=> ADP + L-Rhamnulose 1-phosphate (R03014, EC 2.7.1.5). Catalysed by rhamnulokinase: PSNIH2_08050.
- L-Rhamnulose 1-phosphate <=> Glycerone phosphate. L-Rhamnulose 1-phosphate <=> Glycerone phosphate + (S)-Lactaldehyde (R02263, EC 4.1.2.19). Catalysed by rhamnulose-1-phosphate aldolase: PSNIH2_08060.
- Deoxycytidine <=> Deoxyuridine. Deoxycytidine + H2O <=> Deoxyuridine + Ammonia (R02485, EC 3.5.4.5). Catalysed by cytidine deaminase: PSNIH2_04780.
- Deoxyuridine <=> dUMP. ATP + Deoxyuridine <=> ADP + dUMP (R02099, EC 2.7.1.21). Catalysed by thymidine kinase: PSNIH2_07410.
- Deoxyuridine <=> dUMP. dUMP + H2O <=> Deoxyuridine + Orthophosphate (R02102, EC 3.1.3.5, 3.1.3.89, 3.1.3.-). Catalysed by 5'/3'-nucleotidase: surE; 5'-deoxynucleotidase: PSNIH2_04275; pyrimidine 5'-nucleotidase: PSNIH2_15095.
- Deoxyuridine <=> Uracil. Deoxyuridine + Orthophosphate <=> Uracil + 2-Deoxy-D-ribose 1-phosphate (R02484, EC 2.4.2.3, 2.4.2.4, 2.4.2.1). Catalysed by uridine phosphorylase: PSNIH2_16375; thymidine phosphorylase: PSNIH2_14855; purine-nucleoside phosphorylase: deoD.
- (R)-Lactaldehyde <=> Methylglyoxal. (R)-Lactaldehyde + NAD+ <=> Methylglyoxal + NADH + H+ (R02527, EC 1.1.1.79). Catalysed by glyoxylate/hydroxypyruvate reductase: ghrA.
- (R)-S-Lactoylglutathione <=> Methylglyoxal. (R)-S-Lactoylglutathione <=> Glutathione + Methylglyoxal (R02530, EC 4.4.1.5). Catalysed by lactoylglutathione lyase: PSNIH2_08690.
- Mannitol <=> D-Mannitol 1-phosphate. Protein N(pi)-phospho-L-histidine + Mannitol <=> Protein histidine + D-Mannitol 1-phosphate (R02704, EC 2.7.1.197). Catalysed by mannitol PTS system EIICBA or EIICB component: PSNIH2_17905.
- beta-D-Fructose 6-phosphate <=> alpha-D-Glucose 6-phosphate. alpha-D-Glucose 6-phosphate <=> beta-D-Fructose 6-phosphate (R02740, EC 5.3.1.9). Catalysed by glucose-6-phosphate isomerase: pgi.
- 2-Deoxy-D-ribose 1-phosphate <=> 2-Deoxy-D-ribose 5-phosphate (R02749, EC 5.4.2.7). Catalysed by phosphopentomutase: PSNIH2_14850.
- 2-Deoxy-D-ribose 5-phosphate <=> D-Glyceraldehyde 3-phosphate. 2-Deoxy-D-ribose 5-phosphate <=> D-Glyceraldehyde 3-phosphate + Acetaldehyde (R01066, EC 4.1.2.4). Catalysed by deoxyribose-phosphate aldolase: PSNIH2_14860.
- 2-Deoxy-D-ribose 5-phosphate <=> Deoxyribose. 2-Deoxy-D-ribose 5-phosphate + ADP <=> Deoxyribose + ATP (R02750, EC 2.7.1.15). Catalysed by ribokinase: PSNIH2_03545, PSNIH2_17330.
- 3-Oxoacyl-[acyl-carrier protein] <=> (3R)-3-Hydroxyacyl-[acyl-carrier protein]. (3R)-3-Hydroxyacyl-[acyl-carrier protein] + NADP+ <=> 3-Oxoacyl-[acyl-carrier protein] + NADPH + H+ (R02767, EC 1.1.1.100). Catalysed by 3-oxoacyl-[acyl-carrier protein] reductase: fabG, PSNIH2_10630.
- (3R)-3-Hydroxyacyl-[acyl-carrier protein] <=> trans-2,3-Dehydroacyl-[acyl-carrier protein]. (3R)-3-Hydroxyacyl-[acyl-carrier protein] <=> trans-2,3-Dehydroacyl-[acyl-carrier protein] + H2O (R10208, EC 4.2.1.59). Catalysed by 3-hydroxyacyl-[acyl-carrier protein] dehydratase / trans-2-decenoyl-[acyl-carrier protein] isomerase: PSNIH2_10855; 3-hydroxyacyl-[acyl-carrier-protein] dehydratase: PSNIH2_13970.
- UDP-N-acetylmuramoyl-L-alanine <=> UDP-N-acetylmuramoyl-L-alanyl-D-glutamate. ATP + UDP-N-acetylmuramoyl-L-alanine + D-Glutamate <=> ADP + Orthophosphate + UDP-N-acetylmuramoyl-L-alanyl-D-glutamate (R02783, EC 6.3.2.9). Catalysed by UDP-N-acetylmuramoylalanine--D-glutamate ligase: murD (PSNIH2_14455).
- UDP-N-acetylmuramoyl-L-alanyl-gamma-D-glutamyl-L-lysine <=> UDPMurNAc(oyl-L-Ala-D-gamma-Glu-L-Lys-D-Ala-D-Ala). ATP + UDP-N-acetylmuramoyl-L-alanyl-gamma-D-glutamyl-L-lysine + D-Alanyl-D-alanine <=> ADP + Orthophosphate + UDPMurNAc(oyl-L-Ala-D-gamma-Glu-L-Lys-D-Ala-D-Ala) (R04573, EC 6.3.2.10). Catalysed by UDP-N-acetylmuramoyl-tripeptide--D-alanyl-D-alanine ligase: murF.
- UDPMurNAc(oyl-L-Ala-D-gamma-Glu-L-Lys-D-Ala-D-Ala) <=> MurAc(oyl-L-Ala-D-gamma-Glu-L-Lys-D-Ala-D-Ala)-diphospho-undecaprenol. UDPMurNAc(oyl-L-Ala-D-gamma-Glu-L-Lys-D-Ala-D-Ala) + di-trans,poly-cis-Undecaprenyl phosphate <=> UMP + MurAc(oyl-L-Ala-D-gamma-Glu-L-Lys-D-Ala-D-Ala)-diphospho-undecaprenol (R05629, EC 2.7.8.13). Catalysed by phospho-N-acetylmuramoyl-pentapeptide-transferase: mraY.
- MurAc(oyl-L-Ala-D-gamma-Glu-L-Lys-D-Ala-D-Ala)-diphospho-undecaprenol <=> Undecaprenyl-diphospho-N-acetylmuramoyl-(N-acetylglucosamine)-L-alanyl-gamma-D-glutamyl-L-lysyl-D-alanyl-D-alanine. MurAc(oyl-L-Ala-D-gamma-Glu-L-Lys-D-Ala-D-Ala)-diphospho-undecaprenol + UDP-N-acetyl-alpha-D-glucosamine <=> Undecaprenyl-diphospho-N-acetylmuramoyl-(N-acetylglucosamine)-L-alanyl-gamma-D-glutamyl-L-lysyl-D-alanyl-D-alanine + UDP (R05662, EC 2.4.1.227). Catalysed by UDP-N-acetylglucosamine--N-acetylmuramyl-(pentapeptide) pyrophosphoryl-undecaprenol N-acetylglucosamine transferase: murG.
- XTP <=> Xanthosine 5'-phosphate. XTP + H2O <=> Xanthosine 5'-phosphate + Diphosphate (R02720, EC 3.6.1.66). Catalysed by XTP/dITP diphosphohydrolase: PSNIH2_01665, PSNIH2_13115.
- Pantetheine <=> Pantetheine 4'-phosphate. ATP + Pantetheine <=> ADP + Pantetheine 4'-phosphate (R02971, EC 2.7.1.33). Catalysed by type I pantothenate kinase: PSNIH2_19380.
- UDP-N-acetylmuramoyl-L-alanine <=> UDP-N-acetylmuramate. ATP + UDP-N-acetylmuramate + L-Alanine <=> ADP + Orthophosphate + UDP-N-acetylmuramoyl-L-alanine (R03193, EC 6.3.2.8). Catalysed by UDP-N-acetylmuramate--alanine ligase: PSNIH2_14440.
- O-Acetyl-L-homoserine <=> L-Cystathionine. O-Acetyl-L-homoserine + L-Cysteine <=> L-Cystathionine + Acetate (R03217, EC 2.5.1.48). Catalysed by cystathionine gamma-synthase: PSNIH2_16830.
- 2',3'-Cyclic AMP <=> 3'-AMP. 2',3'-Cyclic AMP + H2O <=> 3'-AMP (R03537, EC 3.1.4.16). Catalysed by 2',3'-cyclic-nucleotide 2'-phosphodiesterase / 3'-nucleotidase: cpdB (PSNIH2_00645).
- 3'-AMP <=> Adenosine. 3'-AMP + H2O <=> Adenosine + Orthophosphate (R01562, EC 3.1.3.6). Catalysed by 2',3'-cyclic-nucleotide 2'-phosphodiesterase / 3'-nucleotidase: cpdB; 5'/3'-nucleotidase: surE.
- 2',3'-Cyclic UMP <=> 3'-UMP. 2',3'-Cyclic UMP + H2O <=> 3'-UMP (R03538, EC 3.1.4.16). Catalysed by 2',3'-cyclic-nucleotide 2'-phosphodiesterase / 3'-nucleotidase: cpdB.
- 3'-UMP <=> Uridine. 3'-UMP + H2O <=> Uridine + Orthophosphate (R01877, EC 3.1.3.6). Catalysed by 2',3'-cyclic-nucleotide 2'-phosphodiesterase / 3'-nucleotidase: cpdB; 5'/3'-nucleotidase: surE.
- Carbamate <=> Carbamoyl phosphate. ATP + Carbamate <=> ADP + Carbamoyl phosphate (R01395, EC 6.3.5.5). Catalysed by carbamoyl-phosphate synthase large subunit: carB; carbamoyl-phosphate synthase small subunit: PSNIH2_14655.
- D-Allose <=> D-Allose 6-phosphate. ATP + D-Allose <=> ADP + D-Allose 6-phosphate (R03576, EC 2.7.1.55). Catalysed by allose kinase: PSNIH2_03550.
- D-Allulose 6-phosphate <=> D-Fructose 6-phosphate (R09031, EC 5.1.3.-). Catalysed by D-allulose-6-phosphate 3-epimerase: PSNIH2_03555.
- L-Selenocysteine <=> L-Alanine + Hydrogen selenide. L-Selenocysteine + Reduced acceptor <=> Hydrogen selenide + L-Alanine + Acceptor (R03599, EC 4.4.1.16). Catalysed by cysteine desulfurase / selenocysteine lyase: PSNIH2_08775.
- Selenophosphoric acid <=> L-Selenocysteinyl-tRNA(Sec). L-Seryl-tRNA(Sec) + Selenophosphoric acid <=> L-Selenocysteinyl-tRNA(Sec) + Orthophosphate (R08219, EC 2.9.1.1). Catalysed by L-seryl-tRNA(Ser) seleniumtransferase: PSNIH2_00745.
- Linoleate <=> Phosphatidylcholine. Phosphatidylcholine + H2O <=> 1-Acyl-sn-glycero-3-phosphocholine + Linoleate (R07064, EC 3.1.1.4). Catalysed by phospholipase A1/A2: PSNIH2_16440.
- Glutaminyl-tRNA <=> L-Glutamine. ATP + L-Glutamine + tRNA(Gln) <=> AMP + Diphosphate + Glutaminyl-tRNA (R03652, EC 6.1.1.18). Catalysed by glutaminyl-tRNA synthetase: PSNIH2_12140.
- Phylloquinone <=> Phylloquinol. Phylloquinone + NADH + H+ <=> Phylloquinol + NAD+ (R03816, EC 1.6.5.2). Catalysed by NAD(P)H dehydrogenase (quinone): PSNIH2_05770; NAD(P)H dehydrogenase (quinone): PSNIH2_10745; NAD(P)H dehydrogenase (quinone): PSNIH2_09515.
- 2',3'-Cyclic CMP <=> 3'-CMP. 2',3'-Cyclic CMP + H2O <=> 3'-CMP (R03929, EC 3.1.4.16). Catalysed by 2',3'-cyclic-nucleotide 2'-phosphodiesterase / 3'-nucleotidase: cpdB.
- 3'-CMP <=> Cytidine. 3'-CMP + H2O <=> Cytidine + Orthophosphate (R02370, EC 3.1.3.6). Catalysed by 2',3'-cyclic-nucleotide 2'-phosphodiesterase / 3'-nucleotidase: cpdB; 5'/3'-nucleotidase: surE.
- 3-Hydroxyisovaleryl-CoA <=> 3-Methylcrotonyl-CoA. 3-Hydroxyisovaleryl-CoA <=> 3-Methylcrotonyl-CoA + H2O (R04137, EC 4.2.1.17). Catalysed by 3-hydroxyacyl-CoA dehydrogenase / enoyl-CoA hydratase / 3-hydroxybutyryl-CoA epimerase: fadJ; 3-hydroxyacyl-CoA dehydrogenase / enoyl-CoA hydratase / 3-hydroxybutyryl-CoA epimerase / enoyl-CoA isomerase: fadB.
- Globoside <=> alpha-D-Galactosyl-(1->4)-beta-D-galactosyl-(1->4)-beta-D-glucosyl-(1<->1)-ceramide. alpha-D-Galactosyl-(1->4)-beta-D-galactosyl-(1->4)-beta-D-glucosyl-(1<->1)-ceramide + N-Acetyl-D-galactosamine <=> Globoside + H2O (R04184, EC 3.2.1.52). Catalysed by hexosaminidase: PSNIH2_12125, PSNIH2_15710.
- (2S,3S)-3-Hydroxy-2-methylbutanoyl-CoA <=> 2-Methylacetoacetyl-CoA. (2S,3S)-3-Hydroxy-2-methylbutanoyl-CoA + NAD+ <=> 2-Methylacetoacetyl-CoA + NADH + H+ (R04203, EC 1.1.1.35). Catalysed by 3-hydroxyacyl-CoA dehydrogenase / enoyl-CoA hydratase / 3-hydroxybutyryl-CoA epimerase: fadJ; 3-hydroxyacyl-CoA dehydrogenase / enoyl-CoA hydratase / 3-hydroxybutyryl-CoA epimerase / enoyl-CoA isomerase: fadB.
- (2S,3S)-3-Hydroxy-2-methylbutanoyl-CoA <=> 2-Methylbut-2-enoyl-CoA. (2S,3S)-3-Hydroxy-2-methylbutanoyl-CoA <=> 2-Methylbut-2-enoyl-CoA + H2O (R04204, EC 4.2.1.17). Catalysed by 3-hydroxyacyl-CoA dehydrogenase / enoyl-CoA hydratase / 3-hydroxybutyryl-CoA epimerase: fadJ; 3-hydroxyacyl-CoA dehydrogenase / enoyl-CoA hydratase / 3-hydroxybutyryl-CoA epimerase / enoyl-CoA isomerase: fadB.
- N-Acetyl-D-galactosaminyl-(N-acetylneuraminyl)-D-galactosyl-D-glucosylceramide <=> GM3. N-Acetyl-D-galactosaminyl-(N-acetylneuraminyl)-D-galactosyl-D-glucosylceramide + H2O <=> GM3 + N-Acetyl-D-galactosamine (R04586, EC 3.2.1.52). Catalysed by hexosaminidase: PSNIH2_12125, PSNIH2_15710.
- Phenylpropanoate <=> cis-3-(Carboxy-ethyl)-3,5-cyclo-hexadiene-1,2-diol. Phenylpropanoate + Oxygen + NADH + H+ <=> cis-3-(Carboxy-ethyl)-3,5-cyclo-hexadiene-1,2-diol + NAD+ (R06782, EC 1.14.12.19). Catalysed by 3-phenylpropionate/trans-cinnamate dioxygenase ferredoxin reductase component: PSNIH2_01770.
- L-Selenocysteine <=> L-Selenocystathionine. O-Phosphorylhomoserine + L-Selenocysteine <=> L-Selenocystathionine + Orthophosphate (R04944, EC 2.5.1.48). Catalysed by cystathionine gamma-synthase: PSNIH2_16830.
- L-Selenocystathionine <=> Selenohomocysteine. L-Selenocystathionine + H2O <=> Selenohomocysteine + Ammonia + Pyruvate (R04941, EC 4.4.1.13). Catalysed by cysteine-S-conjugate beta-lyase: PSNIH2_01315; cysteine-S-conjugate beta-lyase: PSNIH2_06220.
- Selenohomocysteine <=> L-Selenomethionine. Selenohomocysteine + 5-Methyltetrahydropteroyltri-L-glutamate <=> L-Selenomethionine + Tetrahydropteroyltri-L-glutamate (R09365, EC 2.1.1.13, 2.1.1.14). Catalysed by 5-methyltetrahydrofolate--homocysteine methyltransferase: metH; 5-methyltetrahydropteroyltriglutamate--homocysteine methyltransferase: PSNIH2_16385.
- L-Selenomethionine <=> Methaneselenol. L-Selenomethionine + H2O <=> Methaneselenol + Ammonia + 2-Oxobutanoate (R04770, EC 4.4.1.11). Catalysed by methionine-gamma-lyase: PSNIH2_14200.
- L-Selenomethionine <=> Selenomethionyl-tRNA(Met). ATP + L-Selenomethionine + tRNA(Met) <=> AMP + Diphosphate + Selenomethionyl-tRNA(Met) (R04773, EC 6.1.1.10). Catalysed by methionyl-tRNA synthetase: metG (PSNIH2_04795).
- L-Selenocysteine <=> L-Selenocystathionine. O-Succinyl-L-homoserine + L-Selenocysteine <=> L-Selenocystathionine + Succinate (R04946, EC 2.5.1.48). Catalysed by cystathionine gamma-synthase: PSNIH2_16830.
- GA2 <=> Lactosylceramide. GA2 + H2O <=> Lactosylceramide + N-Acetyl-D-galactosamine (R03492, EC 3.2.1.52). Catalysed by hexosaminidase: PSNIH2_12125, PSNIH2_15710.
- 2',3'-Cyclic GMP <=> Guanosine 3'-phosphate. 2',3'-Cyclic GMP + H2O <=> Guanosine 3'-phosphate (R05135, EC 3.1.4.16). Catalysed by 2',3'-cyclic-nucleotide 2'-phosphodiesterase / 3'-nucleotidase: cpdB.
- Guanosine 3'-phosphate <=> Guanosine. Guanosine 3'-phosphate + H2O <=> Guanosine + Orthophosphate (R02148, EC 3.1.3.6). Catalysed by 2',3'-cyclic-nucleotide 2'-phosphodiesterase / 3'-nucleotidase: cpdB; 5'/3'-nucleotidase: surE.
- trans-3-Chloroallyl aldehyde <=> trans-3-Chloro-2-propene-1-ol. trans-3-Chloro-2-propene-1-ol + NAD+ <=> trans-3-Chloroallyl aldehyde + NADH + H+ (R05233, EC 1.1.1.1). Catalysed by S-(hydroxymethyl)glutathione dehydrogenase / alcohol dehydrogenase: PSNIH2_04725, PSNIH2_22355; acetaldehyde dehydrogenase / alcohol dehydrogenase: PSNIH2_07415; alcohol dehydrogenase, propanol-preferring: adhP.
- cis-3-Chloroallyl aldehyde <=> cis-3-Chloro-2-propene-1-ol. cis-3-Chloro-2-propene-1-ol + NAD+ <=> cis-3-Chloroallyl aldehyde + NADH + H+ (R05234, EC 1.1.1.1). Catalysed by S-(hydroxymethyl)glutathione dehydrogenase / alcohol dehydrogenase: PSNIH2_04725, PSNIH2_22355; acetaldehyde dehydrogenase / alcohol dehydrogenase: PSNIH2_07415; alcohol dehydrogenase, propanol-preferring: adhP.
- cis-2-Chloro-4-carboxymethylenebut-2-en-1,4-olide <=> 2-Chloromaleylacetate. cis-2-Chloro-4-carboxymethylenebut-2-en-1,4-olide + H2O <=> 2-Chloromaleylacetate (R05511, EC 3.1.1.45). Catalysed by carboxymethylenebutenolidase: PSNIH2_16380.
- D-Galactarate <=> 5-Dehydro-4-deoxy-D-glucarate. D-Galactarate <=> 5-Dehydro-4-deoxy-D-glucarate + H2O (R05608, EC 4.2.1.42). Catalysed by galactarate dehydratase: garD (PSNIH2_02305).
- Reduced riboflavin <=> Riboflavin. Reduced riboflavin + NADP+ <=> Riboflavin + NADPH + H+ (R05707, EC 1.5.1.41). Catalysed by NAD(P)H-flavin reductase: fre.
- D-Sorbitol <=> Sorbitol 6-phosphate. Protein N(pi)-phospho-L-histidine + D-Sorbitol <=> Protein histidine + Sorbitol 6-phosphate (R05820, EC 2.7.1.198). Catalysed by glucitol/sorbitol PTS system EIIA component: PSNIH2_09805; glucitol/sorbitol PTS system EIIB component: srlE (PSNIH2_09810); glucitol/sorbitol PTS system EIIC component: srlA (PSNIH2_09815).
- Sorbitol 6-phosphate <=> D-Fructose 6-phosphate. Sorbitol 6-phosphate + NAD+ <=> D-Fructose 6-phosphate + NADH + H+ (R07133, EC 1.1.1.140). Catalysed by sorbitol-6-phosphate 2-dehydrogenase: PSNIH2_09800.
- L-Allothreonine <=> Glycine. L-Allothreonine <=> Glycine + Acetaldehyde (R06171, EC 4.1.2.48). Catalysed by threonine aldolase: PSNIH2_11160.
- 1-(1-Alkenyl)-sn-glycero-3-phosphoethanolamine <=> O-1-Alk-1-enyl-2-acyl-sn-glycero-3-phosphoethanolamine. O-1-Alk-1-enyl-2-acyl-sn-glycero-3-phosphoethanolamine + H2O <=> 1-(1-Alkenyl)-sn-glycero-3-phosphoethanolamine + Carboxylate (R07379, EC 3.1.1.4). Catalysed by phospholipase A1/A2: PSNIH2_16440.
- 4-Fluoromuconolactone <=> 2-Maleylacetate. 4-Fluoromuconolactone + H2O <=> 2-Maleylacetate + Hydrofluoric acid (R08121, EC 3.1.1.45). Catalysed by carboxymethylenebutenolidase: PSNIH2_16380.
- Ethanol <=> Acetaldehyde. Ethanol + Ubiquinone <=> Acetaldehyde + Ubiquinol (R09479, EC 1.1.5.5). Catalysed by alcohol dehydrogenase (quinone), cytochrome c subunit: PSNIH2_00215.
- Reduced riboflavin <=> Riboflavin. Reduced riboflavin + NAD+ <=> Riboflavin + NADH + H+ (R09750, EC 1.5.1.41). Catalysed by NAD(P)H-flavin reductase: fre.
- 1D-chiro-Inositol <=> 1-Keto-D-chiro-inositol. 1D-chiro-Inositol + NAD+ <=> 1-Keto-D-chiro-inositol + NADH + H+ (R09951, EC 1.1.1.369). Catalysed by myo-inositol 2-dehydrogenase / D-chiro-inositol 1-dehydrogenase: PSNIH2_18565.
- 1-Keto-D-chiro-inositol <=> 2,4,6/3,5-Pentahydroxycyclohexanone (R09952, EC 5.3.99.11). Catalysed by 2-keto-myo-inositol isomerase: PSNIH2_18535.
- Linamarin <=> Acetone cyanohydrin. Linamarin + H2O <=> Acetone cyanohydrin + beta-D-Glucose (R10040, EC 3.2.1.21). Catalysed by beta-glucosidase: PSNIH2_11600.
- Biotin sulfoxide <=> Biotin. Biotin sulfoxide + NADPH + H+ <=> Biotin + NADP+ + H2O (R10127, EC 1.-.-.-). Catalysed by biotin/methionine sulfoxide reductase: PSNIH2_02050.
- Propane-1,2-diol <=> Hydroxyacetone. Propane-1,2-diol + NAD+ <=> Hydroxyacetone + NADH + H+ (R10717, EC 1.1.1.6). Catalysed by glycerol dehydrogenase: PSNIH2_06265.
- L-Allothreonine <=> L-2-Amino-3-oxobutanoic acid. L-Allothreonine + NADP+ <=> L-2-Amino-3-oxobutanoic acid + NADPH + H+ (R10851, EC 1.1.1.381). Catalysed by 3-hydroxy acid dehydrogenase / malonic semialdehyde reductase: PSNIH2_08405.
- (S)-2-Aminobutanoate <=> 2-Oxobutanoate. (S)-2-Aminobutanoate + 2-Oxoglutarate <=> 2-Oxobutanoate + L-Glutamate (R10991, EC 2.6.1.42). Catalysed by branched-chain amino acid aminotransferase: PSNIH2_16680.
- (S)-2-Aminobutanoate <=> gamma-L-Glutamyl-L-2-aminobutyrate. ATP + L-Glutamate + (S)-2-Aminobutanoate <=> ADP + Orthophosphate + gamma-L-Glutamyl-L-2-aminobutyrate (R10993, EC 6.3.2.2). Catalysed by glutamate---cysteine ligase: PSNIH2_02585.
- gamma-L-Glutamyl-L-2-aminobutyrate <=> Ophthalmate. ATP + gamma-L-Glutamyl-L-2-aminobutyrate + Glycine <=> ADP + Orthophosphate + Ophthalmate (R10994, EC 6.3.2.3). Catalysed by glutathione synthase: PSNIH2_01695.
- Oxamate <=> Oxalate. Oxamate + H2O <=> Oxalate + Ammonia (R11617, EC 3.5.1.126). Catalysed by oxamate amidohydrolase: PSNIH2_13765.
- H. pylori KDO2-lipid IVA <=> Stearoyl-KDO2-lipid IVA. Octadecanoyl-[acyl-carrier protein] + H. pylori KDO2-lipid IVA <=> Stearoyl-KDO2-lipid IVA + Acyl-carrier protein (R12193, EC 2.3.1.-). Catalysed by Kdo2-lipid IVA lauroyltransferase/acyltransferase: PSNIH2_10465.
- Acyl-[acyl-carrier protein] <=> Acyl phosphate. Acyl-[acyl-carrier protein] + Orthophosphate <=> Acyl phosphate + Acyl-carrier protein (R12240, EC 2.3.1.274). Catalysed by phosphate acyltransferase: PSNIH2_10285.
- Daidzin <=> Daidzein. Daidzin + H2O <=> Daidzein + beta-D-Glucose (R13051, EC 3.2.1.21). Catalysed by beta-glucosidase: PSNIH2_11600.
- Acyl-[acyl-carrier protein] + Malonyl-[acyl-carrier protein] <=> 3-Oxoacyl-[acyl-carrier protein] + CO2 + Acyl-carrier protein (R02768, EC 2.3.1.179, 2.3.1.41). Catalysed by 3-oxoacyl-[acyl-carrier-protein] synthase I: PSNIH2_04070; 3-oxoacyl-[acyl-carrier-protein] synthase II: PSNIH2_10260.

[Other genes on the map]
- PSNIH2_17430: ATP synthase F0F1 subunit A [K02108]
- PSNIH2_17440: ATP F0F1 synthase subunit B [K02109]
- PSNIH2_17435: ATP F0F1 synthase subunit C [K02110]
- PSNIH2_17450: ATP F0F1 synthase subunit alpha [K02111; EC 7.1.2.2, 7.2.2.1]
- PSNIH2_17460: ATP synthase F0F1 subunit beta [K02112; EC 7.1.2.2, 7.2.2.1]
- PSNIH2_17445: ATP F0F1 synthase subunit delta [K02113]
- atpC (PSNIH2_17465): ATP synthase F0F1 subunit epsilon [K02114]
- PSNIH2_17455: ATP F0F1 synthase subunit gamma [K02115]
- PSNIH2_12720: cytochrome o ubiquinol oxidase subunit III [K02299]
- PSNIH2_12725: cytochrome C oxidase [K02300]
- nagB (PSNIH2_12150): glucosamine-6-phosphate deaminase [K02564; EC 3.5.99.6]
- PSNIH2_17030: ADP-heptose--LPS heptosyltransferase [K02841; EC 2.4.99.23]
- PSNIH2_17025: ADP-heptose--LPS heptosyltransferase [K02843; EC 2.4.99.24]
- PSNIH2_17070: glycosyl transferase family 1 [K02844; EC 2.4.1.-]
- PSNIH2_17040: hypothetical protein [K02847; EC 2.4.99.26]
- PSNIH2_17065: glycosyl transferase family 9 [K02849; EC 2.4.99.25]
- PSNIH2_04820: cytochrome C [K03532]
- PSNIH2_02055: peptidoglycan synthase [K03587; EC 3.4.16.4]
- PSNIH2_14475: cell division protein FtsI [K03587; EC 3.4.16.4]
- mtgA (PSNIH2_16020): peptidoglycan transglycosylase [K03814; EC 2.4.99.28]
- PSNIH2_10170: NADH dehydrogenase [K03885; EC 1.6.5.9]
- mrcB (PSNIH2_14110): bifunctional glycosyl transferase/transpeptidase [K05365; EC 2.4.99.28, 3.4.16.4]
- mrcA (PSNIH2_18885): penicillin-binding protein 1A [K05366; EC 2.4.99.28, 3.4.16.4]
- PSNIH2_03210: penicillin-binding protein 1C [K05367; EC 2.4.99.28]
- PSNIH2_01435: penicillin-binding protein [K05515; EC 3.4.16.4]
- PSNIH2_12290: penicillin-binding protein 2 [K05515; EC 3.4.16.4]
- PSNIH2_05310: D-alanyl-D-alanine carboxypeptidase [K07258; EC 3.4.16.4]
- PSNIH2_11285: D-alanyl-D-alanine carboxypeptidase [K07258; EC 3.4.16.4]
- PSNIH2_12305: D-alanyl-D-alanine carboxypeptidase [K07258; EC 3.4.16.4]
- PSNIH2_15890: D-alanyl-D-alanine carboxypeptidase [K07259; EC 3.4.16.4, 3.4.21.-]
- PSNIH2_15780: hypothetical protein [K24843]
- PSNIH2_07220: hypothetical protein [K29029; EC 5.3.2.2]

The pathway described above: Metabolic pathways - Pantoea sp. PSNIH2
KEGG pathway panp01100

[Modules complete in this genome]
- Valine/isoleucine biosynthesis, pyruvate => valine / 2-oxobutanoate => isoleucine (M00019)
- Serine biosynthesis, glycerate-3P => serine (M00020)
- Cysteine biosynthesis, serine => cysteine (M00021)
- Shikimate pathway, phosphoenolpyruvate + erythrose-4P => chorismate (M00022)
- Tryptophan biosynthesis, chorismate => tryptophan (M00023)
- Phenylalanine biosynthesis, chorismate => phenylpyruvate => phenylalanine (M00024)
- Tyrosine biosynthesis, chorismate => HPP => tyrosine (M00025)
- Riboflavin biosynthesis, plants and bacteria, GTP => riboflavin/FMN/FAD (M00125)
- Tetrahydrofolate biosynthesis, GTP => THF (M00126)
- Fumarate reductase, prokaryotes (M00150)
- C10-C20 isoprenoid biosynthesis, bacteria (M00364)
- Histidine biosynthesis, PRPP => histidine (M00026)
- Ornithine biosynthesis, glutamate => ornithine (M00028)
- Thiamine biosynthesis, prokaryotes, AIR (+ DXP/tyrosine) => TMP/TPP (M00127)
- De novo purine biosynthesis, PRPP + glutamine => IMP (M00048)
- Adenine ribonucleotide biosynthesis, IMP => ADP,ATP (M00049)
- Guanine ribonucleotide biosynthesis, IMP => GDP,GTP (M00050)
- De novo pyrimidine biosynthesis, glutamine (+ PRPP) => UMP (M00051)
- Pyrimidine ribonucleotide biosynthesis, UMP => UDP/UTP,CDP/CTP (M00052)
- Deoxyribonucleotide biosynthesis, ADP/GDP/CDP/UDP => dATP/dGTP/dCTP/dUTP (M00053)
- Methionine salvage pathway (M00034)
- beta-Oxidation, acyl-CoA synthesis (M00086)
- Polyamine biosynthesis, arginine => agmatine => putrescine => spermidine (M00133)
- KDO2-lipid A biosynthesis, Raetz pathway, LpxL-LpxM type (M00060)
- Glucuronate degradation, glucuronate => pyruvate + glyceraldehyde-3P (M00061)
- CMP-KDO biosynthesis, ribulose-5P => CMP-KDO (M00063)
- ADP-LDmanHep biosynthesis, sedoheptulose-7P => ADP-LDmanHep (M00064)
- Histidine degradation, histidine => N-formiminoglutamate => glutamate (M00045)
- NADH:quinone oxidoreductase, prokaryotes (M00144)
- Succinate dehydrogenase, prokaryotes (M00149)
- Citrate cycle, first carbon oxidation, oxaloacetate => 2-oxoglutarate (M00010)
- Citrate cycle, second carbon oxidation, 2-oxoglutarate => oxaloacetate (M00011)
- Glycolysis, core module involving three-carbon compounds (M00002)
- Gluconeogenesis, oxaloacetate => fructose-6P (M00003)
- Pentose phosphate pathway (Pentose phosphate cycle) (M00004)
- PRPP biosynthesis, ribose-5P => PRPP (M00005)
- Pentose phosphate pathway, oxidative phase, glucose-6P => ribulose-5P (M00006)
- Glycolysis (Embden-Meyerhof pathway), glucose => pyruvate (M00001)
- NAD biosynthesis, aspartate => quinolinate => NAD (M00115)
- Menaquinone biosynthesis, chorismate (+ polyprenyl-PP) => menaquinol (M00116)
- Ubiquinone biosynthesis, prokaryotes, chorismate (+ polyprenyl-PP) => ubiquinol (M00117)
- Glutathione biosynthesis, glutamate => glutathione (M00118)
- Pantothenate biosynthesis, valine/L-aspartate => pantothenate (M00119)
- Pentose phosphate pathway, non-oxidative phase, fructose-6P => ribose-5P (M00007)
- Citrate cycle (TCA cycle, Krebs cycle) (M00009)
- Proline biosynthesis, glutamate => proline (M00015)
- Lysine biosynthesis, succinyl-DAP pathway, aspartate => lysine (M00016)
- Methionine biosynthesis, aspartate => homoserine => methionine (M00017)
- Threonine biosynthesis, aspartate => homoserine => threonine (M00018)
- Coenzyme A biosynthesis, pantothenate => CoA (M00120)
- Heme biosynthesis, plants and bacteria, glutamate => heme (M00121)
- Biotin biosynthesis, pimeloyl-ACP/CoA => biotin (M00123)
- Pyridoxal phosphate biosynthesis, erythrose-4P => pyridoxal-P (M00124)
- C5 isoprenoid biosynthesis, non-mevalonate pathway (M00096)
- Lycopene biosynthesis, geranylgeranyl-PP => lycopene (M00097)
- Assimilatory sulfate reduction, sulfate => H2S (M00176)
- UDP-Glc biosynthesis, Glc => UDP-Glc (M00549)
- Betaine biosynthesis, choline => betaine (M00555)
- Glycine cleavage system (M00621)
- Galactose degradation, Leloir pathway, galactose => alpha-D-glucose-1P (M00632)
- Cytochrome o ubiquinol oxidase (M00417)
- Assimilatory nitrate reduction, nitrate => ammonia (M00531)
- UDP-Gal biosynthesis, Gal => UDP-Gal (M00554)
- Dissimilatory nitrate reduction, nitrate => ammonia (M00530)
- Trehalose biosynthesis, D-glucose-1P => trehalose (M00565)
- Isoleucine biosynthesis, threonine => 2-oxobutanoate => isoleucine (M00570)
- Pimeloyl-ACP biosynthesis, BioC-BioH pathway, malonyl-ACP => pimeloyl-ACP (M00572)
- Galacturonate degradation, bacteria, galacturonate => pyruvate + glyceraldehyde-3P (M00631)
- F-type ATPase, prokaryotes and chloroplasts (M00157)
- Phosphate acetyltransferase-acetate kinase pathway, acetyl-CoA => acetate (M00579)
- Leucine biosynthesis, 2-oxoisovalerate => 2-oxoisocaproate (M00432)
- Fatty acid biosynthesis, initiation (M00082)
- Fatty acid biosynthesis, elongation (M00083)
- CAM (Crassulacean acid metabolism), dark (M00168)
- Pyruvate oxidation, pyruvate => acetyl-CoA (M00307)
- beta-Oxidation (M00087)
- Phosphatidylethanolamine (PE) biosynthesis, PA => PS => PE (M00093)
- Arginine biosynthesis, ornithine => arginine (M00844)
- Siroheme biosynthesis, glutamyl-tRNA => siroheme (M00846)
- Glycogen degradation, glycogen => glucose-6P (M00855)
- dTDP-L-Rha biosynthesis, Glc-1P => dTDP-L-Rha (M00793)
- Glycogen biosynthesis, glucose-1P => glycogen/starch (M00854)
- Arginine succinyltransferase pathway, arginine => glutamate (M00879)
- Lipoic acid biosynthesis, plants and bacteria, octanoyl-ACP => dihydrolipoyl-E2/H (M00881)
- Molybdenum cofactor biosynthesis, GTP => molybdenum cofactor (M00880)
- Pyrimidine deoxyribonucleotide biosynthesis, UDP => dTTP (M00938)
- Proline degradation, proline => glutamate (M00970)
- Guanine ribonucleotide degradation, GMP => Urate (M00959)
- UDP-GlcNAc biosynthesis, prokaryotes, Fru-6P => UDP-GlcNAc (M00909)
- Adenine ribonucleotide degradation, AMP => Urate (M00958)
- Thiamine salvage pathway, HMP/HET => TMP (M00899)
- Ubiquinone biosynthesis, O2-independent, prokaryotes, chorismate (+ polyprenyl-PP) => ubiquinol (M00989)
- UDP-MurNAc biosynthesis, Fru-6P => UDP-MurNAc (M00995)
- PreQ1 biosynthesis, GTP => 7-Aminomethyl-7-deazaguanine (M00988)
- UDP-GlcA/GalA biosynthesis, UDP-Glc => UDP-GlcA => UDP-GalA (M00999)
- UDP-ManNAcA biosynthesis, UDP-GlcNAc => UDP-ManNAcA (M01014)
- UDP-Galf biosynthesis, UDP-Glc => UDP-Galf (M01004)
- dTDP-D-Fuc4NAc biosynthesis, Glc-1P => dTDP-D-Fuc4NAc (M01025)
- Zeaxanthin biosynthesis, lycopene => beta-carotene => zeaxanthin (M01045)

[Related pathways]
- Glycolysis / Gluconeogenesis; Citrate cycle (TCA cycle); Pentose phosphate pathway; Pentose and glucuronate interconversions; Fructose and mannose metabolism; Galactose metabolism; Ascorbate and aldarate metabolism; Fatty acid biosynthesis; Fatty acid degradation; Ubiquinone and other terpenoid-quinone biosynthesis; Oxidative phosphorylation; Arginine biosynthesis; Purine metabolism; Pyrimidine metabolism; Alanine, aspartate and glutamate metabolism; Glycine, serine and threonine metabolism; Monobactam biosynthesis; Cysteine and methionine metabolism; Valine, leucine and isoleucine degradation; Valine, leucine and isoleucine biosynthesis; Lysine biosynthesis; Lysine degradation; Arginine and proline metabolism; Carbapenem biosynthesis; Histidine metabolism; Tyrosine metabolism; Phenylalanine metabolism; Chlorocyclohexane and chlorobenzene degradation; Benzoate degradation; Fluorobenzoate degradation; Tryptophan metabolism; Phenylalanine, tyrosine and tryptophan biosynthesis; Novobiocin biosynthesis; beta-Alanine metabolism; Taurine and hypotaurine metabolism; Selenocompound metabolism; Cyanoamino acid metabolism; D-Amino acid metabolism; Glutathione metabolism; Starch and sucrose metabolism; Other glycan degradation; Amino sugar and nucleotide sugar metabolism; Streptomycin biosynthesis; Polyketide sugar unit biosynthesis; Acarbose and validamycin biosynthesis; Lipopolysaccharide biosynthesis; O-Antigen nucleotide sugar biosynthesis; O-Antigen repeat unit biosynthesis; Exopolysaccharide biosynthesis; Peptidoglycan biosynthesis; Teichoic acid biosynthesis; Glycerolipid metabolism; Inositol phosphate metabolism; Glycerophospholipid metabolism; Ether lipid metabolism; alpha-Linolenic acid metabolism; Sphingolipid metabolism; Pyruvate metabolism; Toluene degradation; Chloroalkane and chloroalkene degradation; Naphthalene degradation; Aminobenzoate degradation; Glyoxylate and dicarboxylate metabolism; Nitrotoluene degradation; Propanoate metabolism; Butanoate metabolism; C5-Branched dibasic acid metabolism; One carbon pool by folate; Methane metabolism; Carbon fixation by Calvin cycle; Other carbon fixation pathways; Thiamine metabolism; Riboflavin metabolism; Vitamin B6 metabolism; Nicotinate and nicotinamide metabolism; Pantothenate and CoA biosynthesis; Biotin metabolism; Lipoic acid metabolism; Folate biosynthesis; Porphyrin metabolism; Terpenoid backbone biosynthesis; Carotenoid biosynthesis; Pinene, camphor and geraniol degradation; Nitrogen metabolism; Sulfur metabolism; Caprolactam degradation; Degradation of flavonoids; Biosynthesis of various plant secondary metabolites; Biosynthesis of unsaturated fatty acids; Biosynthesis of siderophore group nonribosomal peptides
